Organism: Homo sapiens
Category: Metabolic

Reactions and transport:
1. NADH + Dihydroxyacetone phosphate + Hydrogen Ion => NAD + Glycerol 3-phosphate; catalyst: Glycerol-3-phosphate dehydrogenase [NAD(+)], cytoplasmic (GPD1)
2. Meadoyl-CoA + Glycerol 3-phosphate => Coenzyme A + LPA(20:3(5Z,8Z,11Z)/0:0); catalyst: Glycerol-3-phosphate acyltransferase 1, mitochondrial (GPAM)
3. Myristoleoyl-CoA + LPA(20:3(5Z,8Z,11Z)/0:0) => Coenzyme A + PA(20:3(5Z,8Z,11Z)/14:1(9Z)); catalyst: 1-acyl-sn-glycerol-3-phosphate acyltransferase alpha (AGPAT1)
4. Water + PA(20:3(5Z,8Z,11Z)/14:1(9Z)) => DG(20:3(5Z,8Z,11Z)/14:1(9Z)/0:0) + Phosphate; catalyst: Phosphatidate phosphatase LPIN1 (LPIN1)
5. DG(20:3(5Z,8Z,11Z)/14:1(9Z)/0:0) + Dihomo-gamma-Linolenoyl-CoA => Coenzyme A + TG(20:3(5Z,8Z,11Z)/14:1(9Z)/20:3(8Z,11Z,14Z)); catalyst: Diacylglycerol O-acyltransferase 1 (DGAT1)

Linked pathways:
Glycolysis via Dihydroxyacetone phosphate

Proteins:
Glycerol-3-phosphate acyltransferase 1, mitochondrial (GPAM, Q9HCL2); Glycerol-3-phosphate dehydrogenase [NAD(+)], cytoplasmic (GPD1, P21695); 1-acyl-sn-glycerol-3-phosphate acyltransferase alpha (AGPAT1, Q99943); Diacylglycerol O-acyltransferase 1 (DGAT1, O75907); Phosphatidate phosphatase LPIN1 (LPIN1, Q14693)

Metabolites:
Coenzyme A; DG(20:3(5Z,8Z,11Z)/14:1(9Z)/0:0); Dihomo-gamma-Linolenoyl-CoA; Dihydroxyacetone phosphate; Glycerol 3-phosphate; Hydrogen Ion; LPA(20:3(5Z,8Z,11Z)/0:0); Meadoyl-CoA; Myristoleoyl-CoA; NAD; NADH; PA(20:3(5Z,8Z,11Z)/14:1(9Z)); Phosphate; TG(20:3(5Z,8Z,11Z)/14:1(9Z)/20:3(8Z,11Z,14Z)); Water

Description:
A triglyceride (TG, triacylglycerol, TAG, or triacylglyceride) is an ester derived from glycerol and three fatty acids. Triglycerides are the main constituents of body fat in humans and other animals, as well as vegetable fat. They are also present in the blood to enable the bidirectional transference of adipose fat and blood glucose from the liver, and are a major component of human skin oils. (Wikipedia) De novo biosynthesis of triglycerides is also known as the phosphatidic acid pathway, and it is mainly associated with the liver and adipose tissue. All membrane-localized enzymes are coloured dark green in the image. First, dihydroxyacetone phosphate (or glycerone phosphate) from glycolysis is used by the cytosolic enzyme glycerol-3-phosphate dehydrogenase [NAD(+)] to synthesize sn-glycerol 3-phosphate. Second, the mitochondrial outer membrane enzyme glycerol-3-phosphate acyltransferase esterifies an acyl-group to the sn-1 position of sn-glycerol 3-phosphate to form 1-acyl-sn-glycerol 3-phosphate (lysophosphatidic acid or LPA). The next three steps are localized to the endoplasmic reticulum membrane. The enzyme 1-acyl-sn-glycerol-3-phosphate acyltransferase converts LPA into phosphatidic acid (1,2-diacyl-sn-glycerol 3-phosphate) by esterifying an acyl-group to the sn-2 position of the glycerol backbone. Next, magnesium-dependent phosphatidate phosphatase catalyzes the conversion of phosphatidic acid into diacylglycerol. Last, the enzyme diacylglycerol O-acyltransferase synthesizes triacylglycerol from diacylglycerol and a fatty acyl-CoA.

References:
PMID 18238778, PMID 21873652, PMID 16214399, PMID 8944226, PMID 24549054, PMID 7772607, PMID 14702039, PMID 17974005

Pathway: De Novo Triacylglycerol Biosynthesis TG(20:3(5Z,8Z,11Z)/14:1(9Z)/20:3(8Z,11Z,14Z)) (SMP0034859, PW035761)